Pelethenecus_faecipullorum_corn_gapFilled_adapted (ParkinsonLab/Chicken_microbiome): hypotaurine degradation
Organism: an organism or community that the file does not name
25 reactions and 1 gene.

1. 2,5-dioxopentanoate:NADP+ 5-oxidoreductase (rxn00196_c0), EC 1.2.1.3, 1.1.1.70
   H2O + NADP + 2,5-Dioxopentanoate <-> 2 H+ + 2-Oxoglutarate + NADPH  (cytosol)
   Genes: k141_62_6360_7634

2. Acetaldehyde:NAD+ oxidoreductase (rxn00506_c0), EC 1.2.1.3, 1.1.1.70
   H2O + NAD + Acetaldehyde -> 2 H+ + NADH + Acetate  (cytosol)
   Genes: k141_62_6360_7634

3. 3-aminopropanal:NAD+ oxidoreductase (rxn00653_c0), EC 1.2.1.3, 1.1.1.70
   2 H+ + NADH + beta-Alanine <-> H2O + NAD + 3-Aminopropanal  (cytosol)
   Genes: k141_62_6360_7634

4. D-Glyceraldehyde:NAD+ oxidoreductase (rxn01286_c0), EC 1.2.1.3, 1.1.1.70
   H2O + NAD + D-Glyceraldehyde -> 2 H+ + NADH + Glycerate  (cytosol)
   Genes: k141_62_6360_7634

5. 4-Aminobutyraldehyde:NAD+ oxidoreductase (rxn01459_c0), EC 1.2.1.3, 1.1.1.70
   H2O + NADP + 4-Aminobutanal -> 2 H+ + NADPH + GABA  (cytosol)
   Genes: k141_62_6360_7634

6. 4-aminobutanal:NAD+ 1-oxidoreductase (rxn01851_c0), EC 1.2.1.3, 1.1.1.70
   H2O + NAD + 4-Aminobutanal -> 2 H+ + NADH + GABA  (cytosol)
   Genes: k141_62_6360_7634

7. Indole-3-acetaldehyde:NAD+ oxidoreductase (rxn01937_c0), EC 1.2.1.3, 1.1.1.70
   H2O + NAD + Indoleacetaldehyde <-> 2 H+ + NADH + Indoleacetate  (cytosol)
   Genes: k141_62_6360_7634

8. 2-Propyn-1-al:NAD+ oxidoreductase (rxn02106_c0), EC 1.2.1.3, 1.1.1.70
   H2O + NAD + 2-Propyn-1-al <-> 2 H+ + NADH + Propynoate  (cytosol)
   Genes: k141_62_6360_7634

9. D-Glucuronolactone:NAD+ oxidoreductase (rxn02122_c0), EC 1.2.1.3, 1.1.1.70
   2 H2O + NAD + Glucurone -> 3 H+ + NADH + D-Glucarate  (cytosol)
   Genes: k141_62_6360_7634

10. 4-Trimethylammoniobutanal:NAD+ 1-oxidoreductase (rxn02350_c0), EC 1.2.1.3, 1.1.1.70
   H2O + NAD + 4-Trimethylammoniobutanal <-> 2 H+ + NADH + gamma-butyrobetaine  (cytosol)
   Genes: k141_62_6360_7634

11. 3,4-Dihydroxyphenylacetaldehyde:NAD+ oxidoreductase (rxn02364_c0), EC 1.2.1.3, 1.1.1.70
   H2O + NAD + Protocatechuatealdehyde <-> 2 H+ + NADH + Homoprotocatechuate  (cytosol)
   Genes: k141_62_6360_7634

12. (S)-Methylmalonate semialdehyde:NAD+ oxidoreductase (rxn02729_c0), EC 1.2.1.3, 1.1.1.70
   H2O + NAD + 3-Oxo-2-methylpropanoate <-> 2 H+ + NADH + Methylmalonate  (cytosol)
   Genes: k141_62_6360_7634

13. Imidazole acetaldehyde:NAD+ oxidoreductase (rxn02853_c0), EC 1.2.1.3, 1.1.1.70
   H2O + NAD + Imidazole acetaldehyde <-> 2 H+ + NADH + 4-Imidazoleacetate  (cytosol)
   Genes: k141_62_6360_7634

14. 3alpha,7alpha-Dihydroxy-5beta-cholestan-26-al:NAD+ oxidoreductase (rxn03106_c0), EC 1.2.1.3, 1.1.1.70
   H2O + NAD + 3alpha,7alpha-Dihydroxy-5beta-cholestan-26-al <-> 2 H+ + NADH + 3alpha,7alpha-Dihydroxy-5beta-cholestanate  (cytosol)
   Genes: k141_62_6360_7634

15. 3,4-Dihydroxymandelaldehyde:NAD+ oxidoreductase (rxn03335_c0), EC 1.2.1.3, 1.1.1.70
   H2O + NAD + 3,4-Dihydroxymandelaldehyde <-> 2 H+ + NADH + Dihydroxymandelic acid  (cytosol)
   Genes: k141_62_6360_7634

16. 3-Methoxy-4-hydroxyphenylglycolaldehyde:NAD+ oxidoreductase (rxn03343_c0), EC 1.2.1.3, 1.1.1.70
   H2O + NAD + 3-Methoxy-4-hydroxyphenylglycolaldehyde <-> 2 H+ + NADH + Vanillylmandelic acid  (cytosol)
   Genes: k141_62_6360_7634

17. 5-Hydroxyindoleacetaldehyde:NAD+ oxidoreductase (rxn03354_c0), EC 1.2.1.3, 1.1.1.70
   H2O + NAD + 5-Hydroxyindoleacetaldehyde <-> 2 H+ + NADH + 5-Hydroxyindoleacetate  (cytosol)
   Genes: k141_62_6360_7634

18. N4-Acetylaminobutanal:NAD+ oxidoreductase (rxn03423_c0), EC 1.2.1.3, 1.1.1.70
   H2O + NAD + N4-Acetylaminobutanal <-> 2 H+ + NADH + 4-Acetamidobutanoate  (cytosol)
   Genes: k141_62_6360_7634

19. Chloroacetaldehyde:NAD+ oxidoreductase (rxn03598_c0), EC 1.2.1.3, 1.1.1.70
   H2O + NAD + 2-Chloroethanal <-> 2 H+ + NADH + Chloroacetic acid  (cytosol)
   Genes: k141_62_6360_7634

20. Aldehyde:NAD+ oxidoreductase (rxn04234_c0), EC 1.2.1.3, 1.1.1.70
   H2O + NAD + Perillaldehyde <-> 2 H+ + NADH + Perillic acid  (cytosol)
   Genes: k141_62_6360_7634

21. 1-octanal dehydrogenase (NAD+) (rxn09975_c0), EC 1.2.1.3, 1.1.1.70
   H2O + NAD + octanal <-> 2 H+ + NADH + octanoate  (cytosol)
   Genes: k141_62_6360_7634

22. fatty aldehyde dehydrogenase (rxn19124_c0), EC 1.2.1.3, 1.1.1.70
   H2O + NAD + 1-Octanal <-> 2 H+ + NADH + octanoate  (cytosol)
   Genes: k141_62_6360_7634

23. aldehyde dehydrogenase, putative / antiquitin, putative (rxn31363_c0), EC 1.2.1.3, 1.1.1.70
   H2O + NADP + Acetaldehyde -> 2 H+ + NADPH + Acetate  (cytosol)
   Genes: k141_62_6360_7634

24. 3-Butyn-1-al:NAD+ oxidoreductase (rxn33160_c0), EC 1.2.1.3, 1.1.1.70
   H2O + NAD + 3-Butyn-1-al <-> 2 H+ + NADH + 3-Butynoate  (cytosol)
   Genes: k141_62_6360_7634

25. ALDEHYDE DEHYDROGENASE (rxn38862_c0), EC 1.2.1.3, 1.1.1.70
   H2O + NAD + 2-Oxopropanal -> 2 H+ + Pyruvate + NADH  (cytosol)
   Genes: k141_62_6360_7634